One subsystem of Generated from BioCyc Pathway/Genome Database (bernardnguyen/RetSynth), a genome-scale metabolic model of an organism or community that the file does not name: 12 reactions and 9 genes.

- 2-epi-5-epi-valiolone => 5-epi-valiolone in the CCO-CYTOSOL. RXN-9141 (EC 5.1.3.33), encoded by G-44388.
- 5-epi-valiolone => valienone + H2O in the CCO-CYTOSOL. RXN-9142, no gene assigned.
- valienone + ATP => H+ + valienone 7-phosphate + ADP in the CCO-CYTOSOL. RXN-9144, encoded by G-10505.
- valienone 7-phosphate + a reduced electron acceptor => valienol 7-phosphate + an oxidized electron acceptor in the CCO-CYTOSOL. RXN-17376 (EC 1.1.1.-), no gene assigned.
- valienol 7-phosphate => valienol 1-phosphate in the CCO-CYTOSOL. RXN-17383, no gene assigned.
- GTP + valienol 1-phosphate + H+ => GDP-valienol + diphosphate in the CCO-CYTOSOL. RXN-17377, encoded by G-44397.
- GDP-valienol + validamine 7-phosphate => validoxylamine A 7'-phosphate + GDP + H+ in the CCO-CYTOSOL. RXN-17379, encoded by G-10506.
- validoxylamine A 7'-phosphate + H2O => validoxylamine A + phosphate in the CCO-CYTOSOL. RXN-17380 (EC 3.1.3.101), encoded by G-44394.
- UDP-alpha-D-glucose + validoxylamine A => validamycin A + UDP + H+ in the CCO-CYTOSOL. RXN-9148 (EC 2.4.1.338), encoded by G-44395.
- validamycin A + 2-oxoglutarate + oxygen => validamycin B + succinate + CO2 in the CCO-CYTOSOL. RXN-17381 (EC 1.14.11.52), encoded by G-44396.
- valienone 7-phosphate + NADH + H+ => validone 7-phosphate + NAD+ in the CCO-CYTOSOL. RXN-9146 (EC 1.3.1.-), encoded by SHJG_0272.
- L-glutamate + validone 7-phosphate => 2-oxoglutarate + validamine 7-phosphate in the CCO-CYTOSOL. RXN-17378, encoded by G-44393.

Subsystem: validamycin biosynthesis